Aminobenzoate degradation in Salmonella enterica subsp enterica serovar Virchow str SL491
Subsystem of AGORA2 Salmonella enterica subsp enterica serovar Virchow str SL491, a genome-scale metabolic model of Salmonella enterica subsp enterica serovar Virchow str SL491, version 2.01. It holds 9 reactions and 10 genes.

1. 4 hydroxybenzoate carboxy lyase phenol forming (4HBZCL)
   4-hydroxybenzoate + proton <-> Carbon dioxide + Phenol  (cytosol)
   Genes: SEV_RS02625

2. Aryl dialkyl phosphate hydrolase (ADAPH)
   Aryl dialkyl phosphate + Water <-> Dialkyl phosphate + proton + Phenol  (cytosol)
   Genes: SEV_RS22860 or WP_001518130.1

3. 4-Nitrophenyl phosphate phosphohydrolase (4NTPPH2), EC 3.1.3.1, 3.1.3.2, 3.1.3.41
   4-nitrophenyl phosphate(2-) + Water -> proton + hydrogenphosphate + 4-Hydroxynitrobenzene, p-Nitrophenol  (cytosol)
   Genes: WP_000217910.1 or WP_000985567.1

4. ATP:anthranilate N-adenylyltransferase (AAT)
   anthranilate + ATP <-> N-Adenylylanthranilate + Diphosphate  (cytosol)
   Genes: SEV_RS00190

5. 4-aminobenzoate,NADPH:oxygen oxidoreductase (1-hydroxylating, decarboxylating) (ABZOOR)
   4-Aminobenzoate + 2 proton + Nicotinamide adenine dinucleotide phosphate - reduced + O2 -> 4-Aminophenol + Carbon dioxide + Water + Nicotinamide adenine dinucleotide phosphate  (cytosol)
   Genes: SEV_RS19480

6. 4-aminobenzoate,NADH:oxygen oxidoreductase (1-hydroxylating, decarboxylating) (ABZOR)
   4-Aminobenzoate + 2 proton + Nicotinamide adenine dinucleotide - reduced + O2 -> 4-Aminophenol + Carbon dioxide + Water + Nicotinamide adenine dinucleotide  (cytosol)
   Genes: SEV_RS19480

7. Acylamide aminohydrolase (BZAMAH), EC 3.5.1.4
   Benzamide + Water -> benzoate + Ammonium  (cytosol)
   Genes: SEV_RS23500

8. Dihydrophloroglucinol hydrolase (DHPGH)
   Dihydrophloroglucinol + Water <-> 3-Hydroxy-5-oxohexanoate + proton  (cytosol)
   Genes: SEV_RS14260

9. Mandelonitrile benzaldehyde-lyase (MNBZALDL)
   Benzaldehyde cyanohydrin <-> Benzaldehyde + hydrogen cyanide  (cytosol)
   Genes: WP_001186146.1

Genes: SEV_RS02625, WP_000217910.1, WP_000985567.1, SEV_RS00190, SEV_RS19480, SEV_RS22860, WP_001518130.1, SEV_RS23500, SEV_RS14260, WP_001186146.1